Fatty Acid Degradation in Fusobacterium polymorphum
Subsystem of 76857.9 (emmamglass/PATHGENN), a genome-scale metabolic model of Fusobacterium polymorphum. It holds 8 reactions and 8 genes.
The model file names no subsystems; reactions are grouped by the subsystem or pathway that their identifiers have in BiGG, VMH, KEGG or MetaCyc, so a group may be only a fragment of its pathway.
Identifiers like fnu:FN1535 are KEGG genes, often of other species, which seem to stand in for this genome's matching genes.

1. Butanoyl-CoA:oxygen 2-oxidoreductase (rxn31412_c), EC 1.3.3.6, 1.3.8.1, 1.3.99.-
   FAD + Butyryl-CoA ⇌ Crotonyl-CoA + FADH2  (cytosol)
   Genes: fnu:FN1535 or psyt:DSAG12_01122 or fhw:RN87_07185 or fnu:FN1424

2. Probable Enoyl-Coa Hydratase/Isomerase (rxn34630_c), EC 4.2.1.-, 4.2.1.17, 4.2.1.55
   H2O + Crotonyl-CoA ⇌ (S)-3-Hydroxybutyryl-CoA  (cytosol)
   Genes: fhw:RN87_08040

3. Lauroyl-CoA:(acceptor) 2,3-oxidoreductase (rxn31441_c), EC 1.3.3.6, 1.3.99.-, 1.3.99.13
   (2E)-Dodecenoyl-CoA + FADH2 → Lauroyl-CoA + FAD  (cytosol)
   Genes: psyt:DSAG12_01122

4. Octanoyl-CoA:oxygen 2-oxidoreductase (rxn31439_c), EC 1.3.3.6, 1.3.99.-, 1.3.99.13
   (2E)-Octenoyl-CoA + FADH2 → Octanoyl-CoA + FAD  (cytosol)
   Genes: psyt:DSAG12_01122

5. Decanoyl-CoA:(acceptor) 2,3-oxidoreductase (rxn31451_c), EC 1.3.3.6, 1.3.99.-, 1.3.99.13
   (2E)-Decenoyl-CoA + FADH2 → Decanoyl-CoA + FAD  (cytosol)
   Genes: psyt:DSAG12_01122

6. Acetyl-Coa C-Acyltransferase, Putative / 3-Ketoacyl-Coa Thiolase, Putative (rxn31210_c), EC 2.3.1.9
   2 Acetyl-CoA ⇌ CoA + Acetoacetyl-CoA  (cytosol)
   Genes: fhw:RN87_05495

7. primary_alcohol:NAD+ oxidoreductase (rxn05871_c), EC 1.1.1.1, 1.1.1.71
   1-Alcohol + NAD ⇌ NADH + H+ + RCHO  (cytosol)
   Genes: thl:TEH_10190

8. Aldehyde:NAD+ oxidoreductase (rxn15053_c), EC 1.2.1.3, 1.2.1.5
   H2O + NAD + RCHO ⇌ Fatty acid + NADH + 2 H+  (cytosol)
   Genes: fhw:RN87_05310